Cardiolipin Biosynthesis CL(i-14:0/i-13:0/i-21:0/i-19:0) (SMP0062251, PW063203)

Organism: Homo sapiens
Category: Disease

Reactions and transport
1. NADH + Dihydroxyacetone phosphate + Hydrogen Ion => NAD + Glycerol 3-phosphate; enzyme: Glycerol-3-phosphate dehydrogenase [NAD(+)], cytoplasmic (GPD1)
2. Isotetradecanoyl-CoA + Glycerol 3-phosphate => Coenzyme A + LPA(i-14:0/0:0); enzyme: Glycerol-3-phosphate acyltransferase 1, mitochondrial (GPAM)
3. LPA(i-14:0/0:0) + Isotridecanoyl-CoA => PA(i-14:0/i-13:0) + Coenzyme A; enzyme: 1-acyl-sn-glycerol-3-phosphate acyltransferase epsilon (AGPAT5)
4. PA(i-14:0/i-13:0) + Cytidine triphosphate => CDP-DG(i-14:0/i-13:0) + Pyrophosphate; enzyme: Phosphatidate cytidylyltransferase 2 (CDS2); EC 2.7.7.41
5. CDP-DG(i-14:0/i-13:0) + Glycerol 3-phosphate => Cytidine monophosphate + PGP(i-14:0/i-13:0); enzyme: CDP-diacylglycerol--glycerol-3-phosphate 3-phosphatidyltransferase, mitochondrial (PGS1); EC 2.7.8.5
6. Water + PGP(i-14:0/i-13:0) => PG(i-14:0/i-13:0) + Phosphate; enzyme: Phosphatidylglycerophosphatase and protein-tyrosine phosphatase 1 (PTPMT1)
7. PG(i-14:0/i-13:0) + CDP-DG(i-21:0/i-19:0) => Cytidine monophosphate + CL(i-14:0/i-13:0/i-21:0/i-19:0); enzyme: Cardiolipin synthase (CRLS1)

Linked pathways
Glycolysis via Dihydroxyacetone phosphate

Proteins
Phosphatidate cytidylyltransferase 2 (CDS2, O95674); Cardiolipin synthase (CRLS1, Q9UJA2); CDP-diacylglycerol--glycerol-3-phosphate 3-phosphatidyltransferase, mitochondrial (PGS1, Q32NB8); Glycerol-3-phosphate acyltransferase 1, mitochondrial (GPAM, Q9HCL2); Glycerol-3-phosphate dehydrogenase [NAD(+)], cytoplasmic (GPD1, P21695); Phosphatidylglycerophosphatase and protein-tyrosine phosphatase 1 (PTPMT1, Q8WUK0); 1-acyl-sn-glycerol-3-phosphate acyltransferase epsilon (AGPAT5, Q9NUQ2)

Metabolites
CDP-DG(i-14:0/i-13:0); CDP-DG(i-21:0/i-19:0); CL(i-14:0/i-13:0/i-21:0/i-19:0); Coenzyme A; Cytidine monophosphate; Cytidine triphosphate; Dihydroxyacetone phosphate; Glycerol 3-phosphate; Hydrogen Ion; Isotetradecanoyl-CoA; Isotridecanoyl-CoA; LPA(i-14:0/0:0); NAD; NADH; PA(i-14:0/i-13:0); PG(i-14:0/i-13:0); PGP(i-14:0/i-13:0); Phosphate; Pyrophosphate; Water

Description
Cardiolipin (CL) is an important component of the inner mitochondrial membrane where it constitutes about 20% of the total lipid composition. It is essential for the optimal function of numerous enzymes that are involved in mitochondrial energy metabolism. (Wikipedia) Cardiolipin biosynthesis occurs mainly in the mitochondria, but there also exists an alternative synthesis route for CDP-diacylglycerol that takes place in the endoplasmic reticulum. This second route may supplement this pathway. All membrane-localized enzymes are coloured dark green in the image. First, dihydroxyacetone phosphate (or glycerone phosphate) from glycolysis is used by the cytosolic enzyme glycerol-3-phosphate dehydrogenase [NAD(+)] to synthesize sn-glycerol 3-phosphate. Second, the mitochondrial outer membrane enzyme glycerol-3-phosphate acyltransferase esterifies an acyl-group to the sn-1 position of sn-glycerol 3-phosphate to form 1-acyl-sn-glycerol 3-phosphate (lysophosphatidic acid or LPA). Third, the enzyme 1-acyl-sn-glycerol-3-phosphate acyltransferase converts LPA into phosphatidic acid (PA or 1,2-diacyl-sn-glycerol 3-phosphate) by esterifying an acyl-group to the sn-2 position of the glycerol backbone. PA is then transferred to the inner mitochondrial membrane to continue cardiolipin synthesis. Fourth, magnesium-dependent phosphatidate cytidylyltransferase catalyzes the conversion of PA into CDP-diacylglycerol. Fifth, CDP-diacylglycerol--glycerol-3-phosphate 3-phosphatidyltransferase synthesizes phosphatidylglycerophosphate (PGP). Sixth, phosphatidylglycerophosphatase and protein-tyrosine phosphatase dephosphorylates PGP to form phosphatidylglycerol (PG). Last, cardiolipin synthase catalyzes the synthesis of cardiolipin by transferring a phosphatidyl group from a second CDP-diacylglycerol to PG. It requires a divalent metal cation cofactor. Newly synthesized cardiolipins undergo remodeling, a process carried out by the enzyme tafazzin. A mutated tafazzin gene disrupts this post-synthetic remodeling and causes Barth syndrome (BTHS), an X-linked human disease (PMID: 16973164). BTHS patients seem to lack acyl specificity and consequently, many potential cardiolipin species can exist (PMID: 16226238).

References
PMID 16678169, PMID 21173190, PMID 22409430, PMID 18238778, PMID 16460752, PMID 24549054, PMID 7772607, PMID 14702039, PMID 17974005